Generated from BioCyc Pathway/Genome Database (djinnome/ecol316435-wgscyc): Porphyrin and chlorophyll metabolism
Organism: an organism or community that the file does not name
7 reactions.
The model file names no subsystems; reactions are grouped by the subsystem or pathway that their identifiers have in BiGG, VMH, KEGG or MetaCyc, so a group may be only a fragment of its pathway.

reaction | equation | compartment | EC | gene rule | PMID
ATP:cobinamide Cobeta-adenosyltransferase | cobinamide: C48H72N11O8Co + ATP: C10H12N5O13P3 <=> adenosylcobinamide: C58H84N16O11Co + PPPi: O10P3 | CCO-CYTOSOL | - | - | -
rxn04413 | adenosylcobinamide: C58H84N16O11Co + GTP: C10H12N5O14P3 <=> adenosyl-cobinamide phosphate: C58H83N16O14PCo + GDP: C10H12N5O11P2 + H+: H | CCO-CYTOSOL | - | - | -
Fe(II):oxygen oxidoreductase | 4 Fe2+: Fe + 4 H+: H + oxygen: O2 <=> 4 Fe3+: Fe + 2 H2O: H2O | CCO-CYTOSOL | - | - | -
alpha-ribazole 5-phosphate phosphatase | alpha-ribazole-5'-phosphate: C14H17N2O7P + H2O: H2O => alpha-ribazole: C14H18N2O4 + phosphate: HO4P | CCO-CYTOSOL | - | - | -
Adenosylcobalamin 5'-phosphate synthase | adenosylcobinamide-GDP: C68H95N21O21P2Co + alpha-ribazole: C14H18N2O4 => H+: H + coenzyme B12: C72H102N18O17PCo + GMP: C10H12N5O8P | CCO-CYTOSOL | - | - | -
S-Adenosyl-L-methionine:uroporphyrin-III C-methyltransferase | 2 S-adenosyl-L-methionine: C15H23N6O5S + uroporphyrinogen-III: C40H36N4O16 <=> 2 S-adenosyl-L-homocysteine: C14H20N6O5S + precorrin-2: C42H41N4O16 + H+: H | CCO-CYTOSOL | - | - | -
Uroporphyrinogen I carboxy-lyase | uroporphyrinogen-I: C40H44N4O16 <=> 4 H+: H + coproporphyrinogen I: C36H40N4O8 + 4 CO2: CO2 | CCO-CYTOSOL | - | - | -